A KEGG organism pathway
Organism: Yersinia pseudotuberculosis MD67 (Prokaryotes > Bacteria > Enterobacteria > Yersinia)
Genes are placed on KEGG's reference pathway by orthology. The organism may not use every step.

## Genes
* BZ21_1337: AMP-binding enzyme family protein [K01897; EC 6.2.1.3]
* BZ21_4058: AMP-binding enzyme family protein [K01897; EC 6.2.1.3]
* BZ21_3659: NADH pyrophosphatase zinc ribbon domain protein [K03426; EC 3.6.1.22]
* icd (BZ21_1719): isocitrate dehydrogenase, NADP-dependent [K00031; EC 1.1.1.42]
* katA (BZ21_515): catalase [K03781; EC 1.11.1.6]
* sodC (BZ21_4139): superoxide dismutase Cu-Zn [K04565; EC 1.15.1.1]
* sodB (BZ21_1582): superoxide dismutase Fe [K04564; EC 1.15.1.1]
* sodA (BZ21_3283): superoxide dismutase Mn [K04564; EC 1.15.1.1]

The pathway described above: Peroxisome - Yersinia pseudotuberculosis MD67
KEGG pathway ypu04146
Class: Cellular Processes > Transport and catabolism
